Vitamin B12 metabolism in an organism or community that the file does not name
Subsystem of Mycoplasmoidaceae_MAG_06_testmultiplegenomes (TheMEMOLab/SalmonMicrobialGenomeAtlas_SMGA), a genome-scale metabolic model of an organism or community that the file does not name. It holds 8 reactions.

1. Cobinamide adenyltransferase, EC 2.5.1.17
   ATP + Cobinamide + proton <=> Adenosyl cobinamide + triphosphate(5-)  (cytosol)

2. Adenosyl cobinamide kinase, EC 2.7.1.156
   Adenosyl cobinamide + ATP => Adenosyl cobinamide phosphate + ADP + proton  (cytosol)

3. Adenosyl cobinamide phosphate guanyltransferase, EC 2.7.7.62
   Adenosyl cobinamide phosphate + GTP + proton => Adenosine-GDP-cobinamide + Diphosphate  (cytosol)

4. Adenosylcobalamin 5-phosphate synthase, EC 2.7.8.26
   Adenosine-GDP-cobinamide + N1-(alpha-D-ribosyl)-5,6-dimethylbenzimidazole => Adenosylcobalamin + GMP + proton  (cytosol)

5. alpha-ribazole 5-phosphate phosphatase, EC 3.1.3.73
   N1-(5-Phospho-alpha-D-ribosyl)-5,6-dimethylbenzimidazole + Water => hydrogenphosphate + N1-(alpha-D-ribosyl)-5,6-dimethylbenzimidazole  (cytosol)

6. uroporphyrinogen methyltransferase, EC 2.1.1.107
   2 S-Adenosyl-L-methionine + Uroporphyrinogen III => 2 S-Adenosyl-L-homocysteine + dihydrosirohydrochlorin + proton  (cytosol)

7. sirohydrochlorin dehydrogenase (NAD), EC 1.3.1.76
   dihydrosirohydrochlorin + Nicotinamide adenine dinucleotide => proton + Nicotinamide adenine dinucleotide - reduced + sirohydrochlorin  (cytosol)

8. sirohydrochlorin ferrochelatase, EC 4.99.1.4
   Fe2+ + sirohydrochlorin => 3 proton + Siroheme  (cytosol)